CoA synthesis in Faecalibacterium prausnitzii L2-6
Subsystem of AGORA 1.03 Faecalibacterium prausnitzii L2-6, a genome-scale metabolic model of Faecalibacterium prausnitzii L2-6. It holds 8 reactions and 9 genes.

1. acyl-carrier protein synthase (ACPS1), EC 2.7.8.7
   apoprotein + CoA -> acyl carrier protein + H+ + adenosine 3,5-bismonophosphate(4-)  (cytosol)
   Genes: 718252.3.peg.466

2. 2 dehydropantoate 2 reductase (DPRr)
   2-Dehydropantoate + H+ + NADPH <-> NADP+ + (R)-Pantoate  (cytosol)
   Genes: 718252.3.peg.222 or 718252.3.peg.57 or 718252.3.peg.765

3. Pantothenate Kinase (PNTK), EC 2.7.1.33
   ATP + (R)-Pantothenate -> D-4-Phosphopantothenate + ADP + H+  (cytosol)
   Genes: 718252.3.peg.235 or 718252.3.peg.776

4. Phosphopantothenate-Cysteine Ligase (PPNCL3), EC 6.3.2, 6.3.2.5
   D-4-Phosphopantothenate + ATP + L-cysteine -> N-((R)-4-Phosphopantothenoyl)-L-cysteine + AMP + H+ + Diphosphate  (cytosol)
   Genes: 718252.3.peg.774

5. Phosphopantothenoylcysteine Decarboxylase (PPCDC), EC 4.1.1.36
   N-((R)-4-Phosphopantothenoyl)-L-cysteine + H+ -> CO2 + Pantetheine 4-phosphate  (cytosol)
   Genes: 718252.3.peg.774

6. Phosphopantetheine Adenylyltransferase (Ec 2.7.7.3) (PTPAT)
   ATP + H+ + Pantetheine 4-phosphate -> Dephospho-CoA + Diphosphate  (cytosol)
   Genes: 718252.3.peg.244

7. Dephospho Coenzyme A Kinase (DPCOAK), EC 2.7.1.24
   ATP + Dephospho-CoA -> ADP + CoA + H+  (cytosol)
   Genes: 718252.3.peg.2123

8. (R)-4-Phosphopantothenate:L-Cysteine Ligase Ec:6.3.2.5 (r0671)
   D-4-Phosphopantothenate + CTP + L-cysteine -> N-((R)-4-Phosphopantothenoyl)-L-cysteine + CMP + H+ + Diphosphate  (cytosol)
   Genes: 718252.3.peg.774

Genes: 718252.3.peg.466, 718252.3.peg.2123, 718252.3.peg.222, 718252.3.peg.57, 718252.3.peg.765, 718252.3.peg.235, 718252.3.peg.776, 718252.3.peg.774, 718252.3.peg.244